One subsystem of 1897016.0 (lanl/friendlyNets), a genome-scale metabolic model of Roseburia sp. CAG:10041_57: 3 reactions and 1 gene.
The model file names no subsystems; reactions are grouped by the subsystem or pathway that their identifiers have in BiGG, VMH, KEGG or MetaCyc, so a group may be only a fragment of its pathway.

- BIOT + ATP -> PPi + Biotinyl-5-AMP in the cytosol. Biotin:CoA ligase (AMP-forming) (EC 6.2.1.11, 6.3.4.10, 6.3.4.11), encoded by OLA58440.1.
- Biotinyl-5-AMP + Apo-[carboxylase] <-> AMP + H+ + Holo-[carboxylase] in the cytosol. Biotinyl-5'-AMP:apo-[carboxylase] ligase (AMP-forming) (EC 6.3.4.10, 6.3.4.11, 6.3.4.15), encoded by OLA58440.1.
- 8-Amino-7-oxononanoate + S-Adenosyl-L-methionine -> 7-8-Diaminononanoate + S-Adenosyl-4-methylthio-2-oxobutanoate in the cytosol. S-Adenosyl-L-methionine:8-amino-7-oxononanoate aminotransferase (EC 2.6.1.62), no gene assigned.

Subsystem: Biotin metabolism